One subsystem of Achromobacter xylosoxidans PCF1_G1387 (cristalzucsd/Achromobacter_xylosoxidans), a genome-scale metabolic model of Achromobacter xylosoxidans: 6 reactions and 8 genes.
The model file names no subsystems; reactions are grouped by the subsystem or pathway that their identifiers have in BiGG, VMH, KEGG or MetaCyc, so a group may be only a fragment of its pathway.

- Dihydroxyacetone phosphate → Phosphate + Methylglyoxal in the cytoplasm. Methylglyoxal synthase (EC 4.2.3.3), encoded by fig|222.276.peg.318.
- Reduced glutathione + Methylglyoxal → (R)-S-Lactoylglutathione in the cytoplasm. Lactoylglutathione lyase (EC 4.4.1.5), encoded by fig|222.276.peg.4616.
- (R)-S-Lactoylglutathione + H2O → H+ + Reduced glutathione + D-Lactate in the cytoplasm. Hydroxyacylglutathione hydrolase (EC 3.1.2.6), encoded by fig|222.276.peg.3242.
- H+ + Methylglyoxal + NADPH → NADP+ + Acetol cytosol in the cytoplasm. Aldose reductase (methylglyoxal) (EC 1.1.1.-), encoded by fig|222.276.peg.4903 or fig|222.276.peg.1833 or fig|222.276.peg.2457.
- H+ + Methylglyoxal + NADH → NAD+ + D-Lactaldehyde in the cytoplasm. D-Lactaldehyde:NAD+ 1-oxidoreductase (EC 1.1.1.79, 1.1.1.78), encoded by fig|222.276.peg.5721.
- H+ + Methylglyoxal + NADH → NAD+ + Acetol cytosol in the cytoplasm. Aldose reductase (methylglyoxal) (nadh), encoded by fig|222.276.peg.5104.

Genes: fig|222.276.peg.318, fig|222.276.peg.4616, fig|222.276.peg.3242, fig|222.276.peg.4903, fig|222.276.peg.1833, fig|222.276.peg.2457, fig|222.276.peg.5721, fig|222.276.peg.5104

Subsystem: Methylglyoxal Metabolism